bin86.mdl (vicru93/Community-scale-metabolic-modelling-in-AD): D-Alanine metabolism
Organism: an organism or community that the file does not name
4 reactions and 6 genes.
The model file names no subsystems; reactions are grouped by the subsystem or pathway that their identifiers have in BiGG, VMH, KEGG or MetaCyc, so a group may be only a fragment of its pathway.

1. alanine racemase, EC 5.1.1.1
   L-Alanine ⇌ D-Alanine  (cytosol)
   Genes: bin86.fa_assembly.RAST.CDS.1096_mRNA and bin86.fa_assembly.RAST.CDS.1096

2. D-AlanineD-Alanine ligase (ADP-forming), EC 6.3.2.4
   ATP + 2 D-Alanine → ADP + Phosphate + H+ + Ala-Ala  (cytosol)
   Genes: bin86.fa_assembly.RAST.CDS.869_mRNA and bin86.fa_assembly.RAST.CDS.1401_mRNA and bin86.fa_assembly.RAST.CDS.1401 and bin86.fa_assembly.RAST.CDS.869

3. pyruvate reversible transport via proton symport
   Pyruvate [extracellular space] + H+ [extracellular space] ⇌ Pyruvate [cytosol] + H+ [cytosol]

4. D-Alanine:2-oxoglutarate aminotransferase, EC 2.6.1.21
   Pyruvate + D-Glutamate → 2-Oxoglutarate + D-Alanine  (cytosol)